AGORA2 Acinetobacter calcoaceticus NIPH 13, a genome-scale metabolic model of Acinetobacter calcoaceticus NIPH 13: subsystems with one or two reactions

- 10-Deoxymethymycin + H+ + NADPH + O2 -> H2O + Methymycin + NADP+ in the cytosol. 10-deoxymethymycin,reduced ferredoxin:oxygen oxidoreductase (methymycin-forming), encoded by WP_004642373.1.
- 10-Deoxymethymycin + H+ + NADPH + O2 -> H2O + NADP+ + Neomethymycin in the cytosol. 10-deoxymethymycin,reduced ferredoxin:oxygen oxidoreductase (neomethymycin-forming), encoded by WP_004642373.1.
Subsystem: Biosynthesis of 12-, 14- and 16-membered macrolides

- 1-Hydroxy-2-naphthoate + 2 H+ + NADH + O2 -> 1,2-Naphthalenediol + CO2 + H2O + NAD+ in the cytosol. Salicylate hydroxylase (EC 1.14.13.1), encoded by F997_RS03470 or F997_RS15950.
- H+ + NADH + O2 + Salicylic acid, o-Hydroxybenzoic acid -> Catechol + CO2 + H2O + NAD+ in the cytosol. salicylate,NADH:oxygen oxidoreductase (1-hydroxylating, decarboxylating) (EC 1.14.13.1), encoded by F997_RS15950 or F997_RS03470.
Subsystem: Polycyclic aromatic hydrocarbon degradation

- (Hydroxymethylphenyl)succinyl-CoA + NAD+ <-> Benzoylsuccinyl-CoA + H+ + NADH in the cytosol. (3S)-3-Hydroxyacyl-CoA:NAD+ oxidoreductase, encoded by F997_RS00815 or F997_RS11100 or F997_RS05725 or F997_RS15700 or F997_RS11420.
- 4-Methylmuconolactone <-> 3-Methylmuconolactone in the cytosol. 4-Carboxymethyl-4-methylbut-2-en-1,4-olide methylmutase, encoded by purE [WP_002115451.1].
Subsystem: Toluene degradation

- 3-hydroxypropanoyl-CoA(4-) <-> H2O + acryloyl-CoA(4-) in the cytosol. 3-Hydroxypropionyl-CoA hydro-lyase, encoded by (F997_RS05725 or F997_RS04770 or F997_RS11395 or F997_RS08780 or F997_RS17635 or F997_RS07045) or (F997_RS06630 or WP_004641086.1).
- 3-hydroxypropanoyl-CoA(4-) + ADP + phosphate <-> 3-hydroxypropionate + ATP + CoA in the cytosol. 3-Hydroxypropionyl-CoA Synthatase, encoded by F997_RS12550 or F997_RS04775.
Subsystem: Carbon fixation pathways in prokaryotes

- Apigenin 7-O-beta-D-glucoside + UDP-apiose <-> Apigenin 7-O-[beta-D-apiosyl-(1->2)-beta-D-glucoside] + H+ + UDP in the cytosol. UDP-apiose:apigenin 7-O-beta-D-glucoside 2-O-beta-D-apiofuranosyltransferase, encoded by F997_RS00315.
Subsystem: Plant polysaccharide degradation

- 5alpha-Cholestan-3-one + NADP+ <-> 4-Cholesten-3-one + H+ + NADPH in the cytosol. 5alpha-cholestan-3-one:NADP+ delta7-oxidoreductase, encoded by WP_004642038.1.
- 25(S)-trihydroxycoprostanoyl-CoA + NAD+ <-> 3a,7a-Dihydroxy-5b-24-oxocholestanoyl-CoA + H+ + NADH in the cytosol. 3alpha,7alpha,24-trihydroxy-5beta-cholestanoyl-CoA oxidoreductase (NAD), encoded by F997_RS00815 or F997_RS11100 or F997_RS05725 or F997_RS15700 or F997_RS11420.
Subsystem: Steroid metabolism

- (3S)-Citryl-CoA <-> Acetyl-CoA + H+ + Oxaloacetate in the cytosol. (3S)-citryl-CoA oxaloacetate-lyase (acetyl-CoA-forming), encoded by WP_004643672.1 or F997_RS17550.
Subsystem: C5-branched dibasic acid metabolism

- ATP + Ammonium + Peptide diphthine <-> ADP + H+ + Peptide diphthamide + phosphate in the cytosol. Diphthine:ammonia ligase (ADP-forming), encoded by WP_004641611.1.
Subsystem: Diphthamide synthesis

- (R)-5-Diphosphomevalonate + ATP -> ADP + CO2 + Isopentenyl diphosphate + phosphate in the cytosol. Diphosphomevalonate Decarboxylase, Cytosol, encoded by WP_004643541.1.
- Farnesyl diphosphate <-> alpha-Farnesene + Diphosphate in the cytosol. (2E,6E)-farnesyl-diphosphate diphosphate-lyase(alpha-farnesene-forming), encoded by F997_RS13015 or WP_004642724.1.
Subsystem: Squalene and cholesterol synthesis

- 2-Oxoglutarate + Gibberellin A9 + O2 <-> CO2 + Gibberellin A4 + Succinate in the cytosol. (Gibberellin-9),2-oxoglutarate:oxygen oxidoreductase (3beta-hydroxylating), encoded by WP_004642507.1 or F997_RS16005.
- 2-Oxoglutarate + Gibberellin 20 + O2 -> CO2 + Gibberellin 1 + Succinate in the cytosol. (Gibberellin-20),2-oxoglutarate:oxygen oxidoreductase (3beta-hydroxylating), encoded by F997_RS16005 or WP_004642507.1.
Subsystem: Diterpenoid biosynthesis

- L-Glutamyl-tRNA(Glu) + H+ + NADPH -> L-Glutamate 1-semialdehyde + NADP+ + tRNA (Glu) in the cytosol. glutamyl-tRNA reductase (EC 1.2.1.70), encoded by F997_RS08235 or WP_004641590.1.
- ATP + L-glutamate + tRNA (Glu) -> AMP + L-Glutamyl-tRNA(Glu) + Diphosphate in the cytosol. Glutamyl-tRNA synthetase (EC 6.1.1.17), encoded by F997_RS02650.
Subsystem: tRNA Charging

- H2O + NAD+ + trans-Citral <-> Geranic acid + 2 H+ + NADH in the cytosol. geranial:NAD+ oxidoreductase, encoded by asd [WP_004641000.1] or F997_RS06345.
- 3-Hydroxy-5-methylhex-4-enoyl-CoA + NAD+ <-> 5-Methyl-3-oxo-4-hexenoyl-CoA + H+ + NADH in the cytosol. 3-hydroxy-5-methylhex-4-enoyl-CoA:NAD+ oxidoreductase, encoded by F997_RS11420 or F997_RS15700 or F997_RS00815 or F997_RS05725 or F997_RS11100.
Subsystem: Geraniol degradation

- 5(S)-HPETE(1-) + 2 Reduced glutathione -> 5(S)-HETE + Oxidized glutathione + H2O in the cytosol. Glutathione Peroxidase (EC 1.11.1.9), encoded by DY143_RS05870 [WP_003651303.1] or DY143_RS00960 [WP_004640554.1] or F997_RS05030 or F997_RS12005.
Subsystem: Arachidonic acid metabolism

- H2O + Isochorismate -> 2,3-Dihydro-2,3-dihydroxybenzoate + Pyruvate in the cytosol. isochorismatase (EC 3.3.2.1), encoded by WP_004642800.1 or F997_RS03235 or F997_RS14865.
Subsystem: Biosynthesis of siderophore group nonribosomal peptides

- H+ + Indolepyruvate <-> CO2 + indol-3-ylacetaldehyde in the cytosol. Indole-3-pyruvate decarboxylase (EC 4.1.1.43, 4.1.1.74), encoded by F997_RS17160.
Subsystem: Transport, extracellular

- L-gulono-1,4-lactone + H2O <-> L-gulonate + H+ in the cytosol. L-Gulono-1,4-lactone lactonohydrolase, encoded by pth [WP_003653332.1].
Subsystem: Ascorbate and aldarate metabolism

- Protein serine <-> [Protein]-D-serine in the cytosol. [Protein]-L-serine epimerase, encoded by F997_RS06090 or F997_RS03700 or murI [WP_004640924.1] or WP_004640111.1.
- ATP + Protein histidine -> ADP + H+ + Protein N-pros-phosphohistidine in the cytosol. ATP:protein-L-histidine N(pi)-phosphotransferase, encoded by F997_RS06625 or WP_004641085.1.
Subsystem: Histone phosphorylation

- cis-2-Methyl-5-isopropylhexa-2,5-dienal + H2O + NAD+ <-> cis-2-Methyl-5-isopropylhexa-2,5-dienoic acid + 2 H+ + NADH in the cytosol. cis-2-Methyl-5-isopropylhexa-2,5-dienal dehydrogenase, encoded by F997_RS06345 or asd [WP_004641000.1].
- H2O + NAD+ + trans-2-Methyl-5-isopropylhexa-2,5-dienal <-> 2 H+ + NADH + trans-2-Methyl-5-isopropylhexa-2,5-dienoic acid in the cytosol. trans-2-Methyl-5-isopropylhexa-2,5-dienal dehydrogenase, encoded by asd [WP_004641000.1] or F997_RS06345.
Subsystem: Limonene and pinene degradation

- H2O + N-Methyl-2-oxoglutaramate <-> 2-Oxoglutarate + methylammonium in the cytosol. N-Methyl-2-oxoglutaramate methylamidohydrolase, encoded by F997_RS14215 or WP_004642237.1.
- p-Hydroxyphenylethanolamine <-> (4-hydroxyphenyl)acetaldehyde + Ammonium in the cytosol. Octopamine hydro-lyase (deaminating), encoded by DY143_RS00140 [WP_003656086.1].
Subsystem: Primary amine metabolism

- N-methylputrescinium(2+) + O2 -> 1-methylpyrrolinium + Hydrogen peroxide + Ammonium in the cytosol. N-Methylputrescine:Oxygen Oxidoreductase (Deaminating) (EC 1.4.3.6), encoded by WP_051064728.1.
Subsystem: Alkaloid synthesis

- Ornithine <-> D-ornithinium(1+) in the cytosol. Ornithine racemase, encoded by F997_RS00815 or F997_RS05725.
Subsystem: D-Arginine and D-ornithine metabolism

- (Z)-Phenylacetaldehyde oxime <-> Benzyl cyanide + H2O in the cytosol. (Z)-phenylacetaldehyde-oxime hydro-lyase, encoded by WP_035361009.1 or F997_RS04725 or WP_004640459.1 or F997_RS15830.
Subsystem: Cyanoamino acid metabolism

- H2O + pantetheine -> cysteaminium + (R)-Pantothenate in the cytosol. (R)-Pantetheine Amidohydrolase (EC 3.5.1.92), encoded by F997_RS02250 or WP_004639618.1.
Subsystem: CoA catabolism

- H2O + Diphosphate -> H+ + 2 phosphate in the cytosol. Inorganic Diphosphatase (EC 3.6.1.1), encoded by F997_RS05240 or ppa [WP_004640620.1].
Subsystem: Oxidative phosphorylation

- choloyl-CoA(4-) + H2O -> Cholate + CoA + H+ in the cytosol. Palmitoyl Coenzyme A Hydrolase, encoded by F997_RS04775 or F997_RS12550.
- NAD+ + 5beta-cholestane-3alpha,7alpha,26-triol <-> H+ + NADH + 3alpha,7alpha-dihydroxy-5beta-cholestan-26-al in the cytosol. Alcohol Dehydrogenase Bile Acid Biosynthesis, encoded by F997_RS15165 or F997_RS16980 or F997_RS15440 or WP_003654280.1 or DY143_RS12905 [WP_003655435.1] or F997_RS13710 or F997_RS03885 or F997_RS01510.
Subsystem: Bile acid synthesis

- H2O + Se-Adenosylselenohomocysteine -> Adenosine + Selenohomocysteine in the cytosol. Se-Adenosylselenohomocysteine Hydrolase (EC 3.3.1.1), encoded by F997_RS14865 or WP_004642800.1 or F997_RS03235.
- ATP + H2O + Selenide -> AMP + phosphate + Selenophosphate in the cytosol. Selenophosphate Synthase (EC 2.7.9.3), encoded by WP_035360731.1.
Subsystem: Selenoamino acid metabolism

- L-arginine + Taurine <-> Ornithine + Taurocyamine in the cytosol. L-arginine:taurine amidinotransferase, encoded by F997_RS15235 or WP_004643200.1.
Subsystem: Taurine and hypotaurine metabolism